Purine metabolism in an organism or community that the file does not name
Subsystem of iRL766 (Fxe/biomodels), a genome-scale metabolic model of an organism or community that the file does not name. It holds 4 reactions and 2 genes.
The model file names no subsystems; reactions are grouped by the subsystem or pathway that their identifiers have in BiGG, VMH, KEGG or MetaCyc, so a group may be only a fragment of its pathway.

1. GTP diphosphohydrolase (diphosphate-forming);
   GTP → diphosphate + GMP  (cytoplasm)
   Genes: AFR425C

2. Inosine 5'-triphosphate pyrophosphohydrolase
   ITP → diphosphate + IMP  (cytoplasm)
   Genes: AFR425C

3. 2'-Deoxyguanosine 5'-triphosphate diphosphohydrolase
   dGTP → diphosphate + dGMP  (cytoplasm)
   Genes: AFR425C

4. 1-(5'-Phosphoribosyl)-5-amino-4-imidazolecarboxamide:pyrophosphate phosphoribosyltransferase
   diphosphate + 1-(5-phospho-D-ribosyl)-5-amino-4-imidazolecarboxylate ⇌ 5-Amino-4-imidazolecarboxyamide + 5-phospho-alpha-D-ribose 1-diphosphate  (cytoplasm)
   Genes: AER325W